33034.0 (lanl/friendlyNets): Carbon fixation in photosynthetic organisms
Organism: Anaerococcus prevotii
3 reactions and 2 genes.
The model file names no subsystems; reactions are grouped by the subsystem or pathway that their identifiers have in BiGG, VMH, KEGG or MetaCyc, so a group may be only a fragment of its pathway.

- Sedoheptulose 1,7-bisphosphate <-> D-Erythrose4-phosphate + Glycerone-phosphate in the cytosol. Sedoheptulose 1,7-bisphosphate D-glyceraldehyde-3-phosphate-lyase (EC 4.1.2.-, 4.1.2.13), encoded by SUU94452.1.
- D-fructose-6-phosphate + Glyceraldehyde3-phosphate <-> D-Xylulose5-phosphate + D-Erythrose4-phosphate in the cytosol. D-Fructose 6-phosphate:D-glyceraldehyde-3-phosphate glycolaldehyde transferase (EC 2.2.1.1), encoded by SUU95310.1.
- 6-O-phosphonato-beta-D-fructofuranose + Phosphate -> H2O + Acetylphosphate + D-Erythrose4-phosphate in the cytosol. D-fructose-6-phosphate D-erythrose-4-phosphate-lyase (adding phosphate, acetyl-phosphate-forming) (EC 4.1.2.22), no gene assigned.

Genes: SUU94452.1, SUU95310.1